Serratia_liquefaciens_S38_bc38_testmultiplegenomes (TheMEMOLab/SalmonMicrobialGenomeAtlas_SMGA): Valine, leucine and isoleucine degradation
Organism: Serratia liquefaciens
8 reactions and 10 genes.
The model file names no subsystems; reactions are grouped by the subsystem or pathway that their identifiers have in BiGG, VMH, KEGG or MetaCyc, so a group may be only a fragment of its pathway.

- Acetyl-CoA + Propanoyl-CoA <-> Coenzyme A + 2-Methyl-3-acetoacetyl-CoA in the cytosol. acetyl CoA propanoyl CoA 2 C acetyltransferase (EC 2.3.1.16, 2.3.1.9), encoded by Serratia_liquefaciens_S38_bc38__testmultiplegenomes.RAST.CDS.2765 or Serratia_liquefaciens_S38_bc38__testmultiplegenomes.RAST.CDS.4493 or Serratia_liquefaciens_S38_bc38__testmultiplegenomes.RAST.CDS.1886.
- Nicotinamide adenine dinucleotide + (S)-3-Hydroxy-2-methylbutyryl-CoA <-> H+ + Nicotinamide adenine dinucleotide - reduced + 2-Methyl-3-acetoacetyl-CoA in the cytosol. 2S 3S 3 hydroxy 2 methylbutanoyl CoA NAD plus oxidoreductase (EC 1.1.1.178, 1.1.1.35), encoded by Serratia_liquefaciens_S38_bc38__testmultiplegenomes.RAST.CDS.2764 or Serratia_liquefaciens_S38_bc38__testmultiplegenomes.RAST.CDS.4494 or Serratia_liquefaciens_S38_bc38__testmultiplegenomes.RAST.CDS.1133.
- 2-Oxoglutarate + L-Leucine <-> L-Glutamate + 4-Methyl-2-oxopentanoate in the cytosol. L Leucine 2 oxoglutarate aminotransferase (EC 2.6.1.42, 2.6.1.6, 2.6.1.67), encoded by Serratia_liquefaciens_S38_bc38__testmultiplegenomes.RAST.CDS.3202.
- 2-Oxoglutarate + L-Valine <-> L-Glutamate + 3-Methyl-2-oxobutanoate in the cytosol. L Valine 2 oxoglutarate aminotransferase (EC 2.6.1.42, 2.6.1.6), encoded by Serratia_liquefaciens_S38_bc38__testmultiplegenomes.RAST.CDS.3202.
- 2-Oxoglutarate + L-Isoleucine <-> L-Glutamate + (S)-3-Methyl-2-oxopentanoate in the cytosol. L Isoleucine 2 oxoglutarate aminotransferase (EC 2.6.1.42), encoded by Serratia_liquefaciens_S38_bc38__testmultiplegenomes.RAST.CDS.3202.
- L-Alanine + 2-Methyl-3-oxopropanoate <-> Pyruvate + 3aib_L in the cytosol. L Alanine 3 oxopropanoate aminotransferase (EC 2.6.1.18), encoded by Serratia_liquefaciens_S38_bc38__testmultiplegenomes.RAST.CDS.2462.
- (S)-3-Hydroxy-2-methylbutyryl-CoA <-> H2O + Trans-2-Methylbut-2-enoyl-CoA in the cytosol. 2S 3S 3 Hydroxy 2 methylbutanoyl CoA hydro liase (EC 4.2.1.17), encoded by Serratia_liquefaciens_S38_bc38__testmultiplegenomes.RAST.CDS.4261 or Serratia_liquefaciens_S38_bc38__testmultiplegenomes.RAST.CDS.1137 or Serratia_liquefaciens_S38_bc38__testmultiplegenomes.RAST.CDS.2764 or Serratia_liquefaciens_S38_bc38__testmultiplegenomes.RAST.CDS.4494.
- H2O + 2-Methylprop-2-enoyl-CoA <-> (S)-3-Hydroxyisobutyryl-CoA in the cytosol. S 3 Hydroxyisobutyryl CoA hydro lyase (EC 4.2.1.17), encoded by Serratia_liquefaciens_S38_bc38__testmultiplegenomes.RAST.CDS.4494 or Serratia_liquefaciens_S38_bc38__testmultiplegenomes.RAST.CDS.2764 or Serratia_liquefaciens_S38_bc38__testmultiplegenomes.RAST.CDS.1137 or Serratia_liquefaciens_S38_bc38__testmultiplegenomes.RAST.CDS.4261.